AGORA 1.03 Streptococcus anginosus 1_2_62CV: Citric acid cycle
Organism: Streptococcus anginosus 1_2_62CV
6 reactions and 4 genes.

1. Aconitase (ACONT), EC 4.2.1.3
   Citrate ⇌ Isocitrate  (cytosol)
   Genes: 742820.3.peg.888

2. aconitase (half-reaction B, Isocitrate hydro-lyase) (ACONTb), EC 4.2.1.3
   cis-Aconitate + H2O ⇌ Isocitrate  (cytosol)
   Genes: 742820.3.peg.888

3. Isocitrate Dehydrogenase (NADP) (ICDHy)
   Isocitrate + NADP+ → 2-Oxoglutarate + CO2 + NADPH  (cytosol)
   Genes: 742820.3.peg.886

4. aconitase (half-reaction A, Citrate hydro-lyase) (ACONTa), EC 4.2.1.3
   Citrate ⇌ cis-Aconitate + H2O  (cytosol)
   Genes: 742820.3.peg.888

5. Oxaloacetate synthase, reversible (OAASr)
   Citrate + CoA + H+ ⇌ Acetyl-CoA + H2O + Oxaloacetate  (cytosol)
   Genes: 742820.3.peg.887

6. phosphoenolpyruvate carboxykinase (PPCK), EC 4.1.1.49
   ATP + Oxaloacetate → ADP + CO2 + Phosphoenolpyruvate  (cytosol)
   Genes: 742820.3.peg.983